One subsystem of The Consensus Genome-Scale Metabolic Model of Yeast (hongzhonglu/digital_cell_course), a genome-scale metabolic model of Saccharomyces cerevisiae S288C: 32 reactions and 7 genes.

1. taurcholate via ABC system
   ATP [cytoplasm] + H2O [cytoplasm] + taurocholic acid [cytoplasm] => ADP [cytoplasm] + H+ [cytoplasm] + phosphate [cytoplasm] + taurocholic acid [vacuole]
   Genes: YBT1
   Evidence: PMID 9182565

2. glycogen vacuolar 'transport' via autophagy
   glycogen [cytoplasm] => glycogen [vacuole]
   Evidence: PMID 11486014

3. L-asparagine transport
   H+ [vacuole] + L-asparagine [cytoplasm] => H+ [cytoplasm] + L-asparagine [vacuole]
   Genes: AVT1
   Evidence: PMID 11274162

4. L-glutamine transport
   H+ [vacuole] + L-glutamine [cytoplasm] => H+ [cytoplasm] + L-glutamine [vacuole]
   Genes: AVT1
   Evidence: PMID 11274162

5. L-isoleucine transport
   H+ [vacuole] + L-isoleucine [cytoplasm] => H+ [cytoplasm] + L-isoleucine [vacuole]
   Genes: AVT1
   Evidence: PMID 11274162

6. L-leucine transport, vacuoluar
   H+ [vacuole] + L-leucine [cytoplasm] => H+ [cytoplasm] + L-leucine [vacuole]
   Genes: AVT1
   Evidence: PMID 11274162

7. L-tyrosine transport
   H+ [vacuole] + L-tyrosine [cytoplasm] => H+ [cytoplasm] + L-tyrosine [vacuole]
   Genes: VBA2 or AVT1
   Evidence: PMID 15572352

8. putrescine transport
   H+ [vacuole] + putrescine [cytoplasm] <=> H+ [cytoplasm] + putrescine [vacuole]
   Genes: TPO1 or TPO4
   Evidence: PMID 11171066

9. spermidine transport
   H+ [vacuole] + spermidine [cytoplasm] <=> H+ [cytoplasm] + spermidine [vacuole]
   Genes: TPO1 or TPO4
   Evidence: PMID 11171066

10. spermine transport
   H+ [vacuole] + spermine [cytoplasm] <=> H+ [cytoplasm] + spermine [vacuole]
   Genes: TPO2 or TPO1 or TPO4 or TPO3
   Evidence: PMID 11171066

11. H+ diffusion
   H+ [cytoplasm] <=> H+ [vacuole]

12. trehalose vacuolar transport
   trehalose [cytoplasm] <=> trehalose [vacuole]

13. water diffusion
   H2O [cytoplasm] <=> H2O [vacuole]

14. L-alanyl-L-glutamate transport in via proton symport
   H+ [cytoplasm] + Ala-Glu [cytoplasm] <=> H+ [vacuole] + Ala-Glu [vacuole]
   Note: added after the Biolog update (PR #149); rhea:35131;Ala-Glu_N Source

15. Ala-Thr transport via proton symport
   H+ [cytoplasm] + Ala-Thr [cytoplasm] <=> H+ [vacuole] + Ala-Thr [vacuole]
   Note: added after the Biolog update (PR #149); Ala-Thr_N Source

16. Gly-Met transport via proton symport
   H+ [cytoplasm] + Gly-Met [cytoplasm] <=> H+ [vacuole] + Gly-Met [vacuole]
   Note: added after the Biolog update (PR #149); seed:rxn12552;Gly-Met_N Source

17. Gly-Gln transport via proton symport
   H+ [cytoplasm] + Gly-Gln [cytoplasm] <=> H+ [vacuole] + Gly-Gln [vacuole]
   Note: added after the Biolog update (PR #149); seed:rxn12555;Gly-Gln_N Source

18. Ala-Gln transport via proton symport
   H+ [cytoplasm] + Ala-Gln [cytoplasm] <=> H+ [vacuole] + Ala-Gln [vacuole]
   Note: added after the Biolog update (PR #149); seed:rxn12568;Ala-Gln_N Source

19. Ala-His transport via proton symport
   H+ [cytoplasm] + Ala-His [cytoplasm] <=> H+ [vacuole] + Ala-His [vacuole]
   Note: added after the Biolog update (PR #149); seed:rxn12594;Ala-His_N Source

20. ala-L-asp-L transport via proton symport
   H+ [cytoplasm] + Ala-Asp [cytoplasm] <=> H+ [vacuole] + Ala-Asp [vacuole]
   Note: added after the Biolog update (PR #149); seed:rxn12628;Ala-Asp_N Source

21. Gly-Glu transport via proton symport (cytosol to vacuole)
   H+ [cytoplasm] + Gly-Glu [cytoplasm] <=> H+ [vacuole] + Gly-Glu [vacuole]
   Note: added after the Biolog update (PR #149); Gly-Glu_N Source

22. L-methionine transport, vacuoluar
   L-methionine [cytoplasm] <=> L-methionine [vacuole]
   Note: added after the Biolog update (PR #149); L-methionine_N Source

23. L-threonine transport, vacuoluar
   L-threonine [cytoplasm] <=> L-threonine [vacuole]
   Note: added after the Biolog update (PR #149); L-threonine_N Source

24. Met-Ala transport via proton symport (cytosol to vacuole)
   H+ [cytoplasm] + Met-Ala [cytoplasm] <=> H+ [vacuole] + Met-Ala [vacuole]
   Note: added after the Biolog update (PR #149); Met-Ala_N Source

25. Ala-Leu transport via proton symport (cytosol to vacuole)
   H+ [cytoplasm] + Ala-Leu [cytoplasm] <=> H+ [vacuole] + Ala-Leu [vacuole]
   Note: added after the Biolog update (PR #149); Ala-Leu_N Source

26. L-alanylglycine transport via proton antiport
   H+ [cytoplasm] + Ala-Gly [cytoplasm] <=> H+ [vacuole] + Ala-Gly [vacuole]
   Note: added after the Biolog update (PR #149); seed:rxn12625;Ala-Gly_N Source

27. Gly-Asn transport via proton symport
   H+ [cytoplasm] + Gly-Asn [cytoplasm] <=> H+ [vacuole] + Gly-Asn [vacuole]
   Note: added after the Biolog update (PR #149); Gly-Asn_N Source

28. L-alanine transport in via proton symport
   H+ [cytoplasm] + L-alanine [cytoplasm] <=> H+ [vacuole] + L-alanine [vacuole]
   Note: added after the Biolog update (PR #149); rhea:29443;L-alanine_N Source

29. Glycine transport (vacuole)
   H+ [cytoplasm] + L-glycine [cytoplasm] <=> H+ [vacuole] + L-glycine [vacuole]
   Note: added after the Biolog update (PR #149); rhea:28899;L-glycine_N Source

30. ATP transport, EC 2.7.4.6
   ATP [cytoplasm] + ADP [vacuole] <=> ADP [cytoplasm] + ATP [vacuole]
   Note: added after Gapfilling (PR #185); rhea:34999; unknown transporter

31. D-mannose 6-phosphate transport
   D-mannose 6-phosphate [cytoplasm] <=> D-mannose 6-phosphate [vacuole]
   Note: added after Gapfilling (PR #185); seed:rxn08880; unknown transporter

32. polyphosphate transport, v-c
   H+ [vacuole] + polyphosphate [vacuole] <=> H+ [cytoplasm] + polyphosphate [cytoplasm]
   Note: Volatile esters and polyphosphate curation (PR #337)

Subsystem: Transport [c, v]